One subsystem of KBase model GCF_000015745.1, a genome-scale metabolic model of Geobacillus thermodenitrificans NG80-2: 16 reactions and 22 genes.
The model file names no subsystems; reactions are grouped by the subsystem or pathway that their identifiers have in BiGG, VMH, KEGG or MetaCyc, so a group may be only a fragment of its pathway.

reaction | equation | compartment | EC | gene rule | PMID
(R)-Glycerate:NAD+ oxidoreductase | NAD + Glycerate <=> NADH + H+ + Tartronate semialdehyde | cytosol | 1.1.1.60 | GTNG_RS07290 and GTNG_RS04865 | -
hydroxypyruvate aldose-ketose-isomerase | Hydroxypyruvate <=> Tartronate semialdehyde | cytosol | 5.3.1.22 | GTNG_RS07285 | -
(R)-Glycerate:NADP+ oxidoreductase | NADP + Glycerate <=> NADPH + H+ + Tartronate semialdehyde | cytosol | 1.1.1.60 | GTNG_RS07290 and GTNG_RS04865 | -
isocitrate glyoxylate-lyase (succinate-forming) | Isocitrate <=> Succinate + Glyoxalate | cytosol | 4.1.3.1 | GTNG_RS03320 | -
Glycolate:NADP+ oxidoreductase | NADP + Glycolate <=> NADPH + Glyoxalate + H+ | cytosol | 1.1.1.26, 1.1.1.79 | GTNG_RS15050 | -
Glycolate:NAD+ oxidoreductase | NAD + Glycolate <=> NADH + Glyoxalate + H+ | cytosol | 1.1.1.26, 1.1.1.29, 1.1.99.14 | GTNG_RS15050 | -
aldehyde dehydrogenase (glyoxylate, NAD) | H2O + NAD + Glyoxalate <=> NADH + 2 H+ + Oxalate | cytosol | - | GTNG_RS01715 and GTNG_RS16025 | -
4-hydroxy-2-oxoglutarate glyoxylate-lyase (pyruvate-forming) | 4-Hydroxy-2-oxoglutarate <=> Pyruvate + Glyoxalate | cytosol | 4.1.3.16, 4.1.3.42 | GTNG_RS09685 and GTNG_RS07800 and GTNG_RS09250 | -
hydrogen-peroxide:hydrogen-peroxide oxidoreductase | 2 H2O2 => 2 H2O + O2 | cytosol | 1.11.1.21, 1.11.1.6 | GTNG_RS08185 | -
tartrate dehydrogenase | NAD + Tartrate <=> NADH + H+ + Oxaloglycolate | cytosol | 1.1.1.93 | GTNG_RS01705 and GTNG_RS17300 | -
meso-Tartaric acid:NAD+ oxidoreductase | NAD + meso-Tartrate <=> NADH + H+ + Oxaloglycolate | cytosol | 1.1.1.93 | GTNG_RS01705 and GTNG_RS17300 | -
10-Formyltetrahydrofolate amidohydrolase | H2O + 10-Formyltetrahydrofolate => Formate + H+ + Tetrahydrofolate | cytosol | 3.5.1.10 | GTNG_RS08540 | -
Formate:NAD+ oxidoreductase | NAD + Formate => NADH + CO2 | cytosol | 1.17.1.9, 1.2.1.2 | GTNG_RS02585 or (GTNG_RS17945 and GTNG_RS08265 and GTNG_RS17950) or GTNG_RS02595 | -
2-Phosphoglycolate phosphohydrolase | H2O + 2-Phosphoglycolate => Phosphate + Glycolate | cytosol | 3.1.3.18 | GTNG_RS09345 | -
Glycolate:oxygen 2-oxidoreductase | O2 + Glycolate => H2O2 + Glyoxalate | cytosol | 1.1.3.15 | GTNG_RS07305 and GTNG_RS02120 | -
glycolaldehyde:NAD+ oxidoreductase | H2O + NAD + Glycolaldehyde => NADH + 2 H+ + Glycolate | cytosol | 1.2.1.21 | - | -

Subsystem: Glyoxylate and dicarboxylate metabolism